Phenylpropanoid biosynthesis in Klebsiella pneumoniae 540 1460
Subsystem of AGORA2 Klebsiella pneumoniae 540 1460, a genome-scale metabolic model of Klebsiella pneumoniae 540 1460, version 2.01. It holds 4 reactions and 2 genes.
Reactions are grouped by the subsystem they have in other AGORA2 strains.

reaction | equation | compartment | EC | gene rule | PMID
Coniferyl aldehyde:NADP oxidoreductase | Coniferaldehyde + H2O + NADP+ <-> Ferulate + 2 H+ + NADPH | cytoplasm | - | WP_002910404.1 or J053_RS13230 | -
Coniferyl aldehyde:NAD oxidoreductase | Coniferaldehyde + H2O + NAD+ <-> Ferulate + 2 H+ + NADH | cytoplasm | - | J053_RS13230 or WP_002910404.1 | -
sinapoyl aldehyde:NADP oxidoreductase | H2O + NADP+ + Sinapaldehyde <-> 2 H+ + NADPH + Sinapate | cytoplasm | - | WP_002910404.1 or J053_RS13230 | -
sinapoyl aldehyde:NAD oxidoreductase | H2O + NAD+ + Sinapaldehyde <-> 2 H+ + NADH + Sinapate | cytoplasm | - | WP_002910404.1 or J053_RS13230 | -